SRR9275431.asm1 (Gibbons-Lab/2021_microbiome_course_data): Xylan Metabolism
Organism: an organism or community that the file does not name
4 reactions and 2 genes.
The model file names no subsystems; reactions are grouped by the subsystem or pathway that their identifiers have in BiGG, VMH, KEGG or MetaCyc, so a group may be only a fragment of its pathway.

1. Alpha-glucuronidase, de-branching xylan (GLCURS1)
   H2O + Xylan (4 backbone units, 1 glcur side chain) <-> D-Glucuronate + Xylotetraose  (cytosol)
   MetaNetX MNXR100232

2. Exo-xylosidase (XYLOS1)
   3 H2O + Xylotetraose <-> 4 D-Xylose  (cytosol)
   Genes: k141_105_115 or k141_33_70
   MetaNetX MNXR105258

3. Exo-xylosidase (XYLOS2)
   2 H2O + Xylotriose <-> 3 D-Xylose  (cytosol)
   Genes: k141_105_115 or k141_33_70
   MetaNetX MNXR105259

4. Exo-xylosidase (XYLOS3)
   H2O + Xylobiose <-> 2 D-Xylose  (cytosol)
   Genes: k141_105_115 or k141_33_70
   MetaNetX MNXR105260

Genes: k141_105_115, k141_33_70